agita_genomic (mishakula-group/Dechloromonas_agitata_GSM): LNT-DEGRADATION
Organism: an organism or community that the file does not name
4 reactions and 2 genes.

1. ATP phosphohydrolase (disaccharide-importing) (rxn05598_c0), EC 3.6.3.18
   H2O-c0 [cytosol] + ATP-c0 [cytosol] + LACT-e0 [extracellular] -> Phosphate-c0 [cytosol] + H+-c0 [cytosol] + ADP-c0 [cytosol] + LACT-c0 [cytosol]
   Genes: NZ_KI912532_1_3375999_3377078

2. ATP phosphohydrolase (disaccharide-importing) (MALTTRabc), EC 7.5.2.1, 3.6.3.19
   H2O-c0 [cytosol] + ATP-c0 [cytosol] + Amylotriose-e0 [extracellular] -> Phosphate-c0 [cytosol] + H+-c0 [cytosol] + ADP-c0 [cytosol] + Amylotriose-c0 [cytosol]
   Genes: NZ_KI912532_1_1418424_1419413
   MetaNetX MNXR101358

3. ATP phosphohydrolase (disaccharide-importing) (rxn10839_c0), EC 3.6.3.18
   H2O-c0 [cytosol] + ATP-c0 [cytosol] + TRHL-e0 [extracellular] -> Phosphate-c0 [cytosol] + H+-c0 [cytosol] + ADP-c0 [cytosol] + TRHL-c0 [cytosol]
   Genes: NZ_KI912532_1_1418424_1419413

4. ATP phosphohydrolase (disaccharide-importing) (rxn18552_c0), EC 3.6.3.18
   H2O-c0 [cytosol] + ATP-c0 [cytosol] + Stachyose-e0 [extracellular] -> Phosphate-c0 [cytosol] + H+-c0 [cytosol] + ADP-c0 [cytosol] + Stachyose-c0 [cytosol]
   Genes: NZ_KI912532_1_3375999_3377078